KBase model GCF_000243155.2: Propanoate metabolism
Organism: Desulfitobacterium dehalogenans ATCC 51507
5 reactions and 5 genes.
The model file names no subsystems; reactions are grouped by the subsystem or pathway that their identifiers have in BiGG, VMH, KEGG or MetaCyc, so a group may be only a fragment of its pathway.

reaction | equation | compartment | EC | gene rule | PMID
rxn04794_c0: propanoyl-CoA:formate C-propanoyltransferase | CoA + 2-Oxobutyrate ⇌ Formate + Propionyl-CoA | cytosol | 2.3.1.-, 2.3.1.54 | DESDE_RS20420 and DESDE_RS01765 and DESDE_RS01620 | -
rxn00669_c0: Propanoate:CoA ligase (ADP-forming) | ATP + CoA + Propionate ⇌ ADP + Phosphate + Propionyl-CoA | cytosol | 6.2.1.13 | DESDE_RS02260 | -
rxn00986_c0: ATP:propanoate adenylyltransferase | PPi + Propionyladenylate → ATP + Propionate | cytosol | 6.2.1.1, 6.2.1.17 | DESDE_RS02260 | -
rxn00985_c0: ATP:propanoate phosphotransferase | ATP + Propionate ⇌ ADP + Propionyl phosphate | cytosol | 2.7.2.1, 2.7.2.15 | DESDE_RS15930 | -
rxn00675_c0: Propionyladenylate:CoA propionyltransferase | CoA + Propionyladenylate → AMP + H+ + Propionyl-CoA | cytosol | 6.2.1.1, 6.2.1.17 | DESDE_RS02260 | -